A KEGG organism pathway
Organism: Campylobacter hepaticus (Prokaryotes > Bacteria > Campylobacterota > Campylobacter)
Derived from the reference map by orthology, which does not show that the pathway is active here.
Only part of this genome's gene assignments is listed here. (part 2 of 3)

## Reaction sequence 15 (genes listed for only part of it)
Step 3: alpha-D-Glucosamine 1-phosphate <=> N-Acetyl-alpha-D-glucosamine 1-phosphate. Acetyl-CoA + alpha-D-Glucosamine 1-phosphate <=> CoA + N-Acetyl-alpha-D-glucosamine 1-phosphate (R05332, EC 2.3.1.157). Catalysed by bifunctional UDP-N-acetylglucosamine pyrophosphorylase / glucosamine-1-phosphate N-acetyltransferase: glmU (A2J15_002685).
Step 4: N-Acetyl-alpha-D-glucosamine 1-phosphate <=> UDP-N-acetyl-alpha-D-glucosamine. UTP + N-Acetyl-alpha-D-glucosamine 1-phosphate <=> Diphosphate + UDP-N-acetyl-alpha-D-glucosamine (R00416, EC 2.7.7.23). Catalysed by bifunctional UDP-N-acetylglucosamine pyrophosphorylase / glucosamine-1-phosphate N-acetyltransferase: glmU.
Step 5: UDP-N-acetyl-alpha-D-glucosamine <=> UDP-N-acetyl-3-(1-carboxyvinyl)-D-glucosamine. Phosphoenolpyruvate + UDP-N-acetyl-alpha-D-glucosamine <=> UDP-N-acetyl-3-(1-carboxyvinyl)-D-glucosamine + Orthophosphate (R00660, EC 2.5.1.7). Catalysed by UDP-N-acetylglucosamine 1-carboxyvinyltransferase: murA (A2J15_002510).
Step 6: UDP-N-acetyl-3-(1-carboxyvinyl)-D-glucosamine <=> UDP-N-acetylmuramate. Reaction R03191 or R03192.

## Reaction sequence 16 (genes listed for only part of it)
Step 1: beta-D-Glucose 6-phosphate <=> D-Glucono-1,5-lactone 6-phosphate. beta-D-Glucose 6-phosphate + NADP+ <=> D-Glucono-1,5-lactone 6-phosphate + NADPH + H+ (R02736, EC 1.1.1.363, 1.1.1.49). Catalysed by glucose-6-phosphate 1-dehydrogenase: zwf (A2J15_002985).
Step 2: D-Glucono-1,5-lactone 6-phosphate <=> 6-Phospho-D-gluconate. D-Glucono-1,5-lactone 6-phosphate + H2O <=> 6-Phospho-D-gluconate (R02035, EC 3.1.1.31). Catalysed by 6-phosphogluconolactonase: pgl (A2J15_002980).
Step 3: 6-Phospho-D-gluconate <=> 2-Dehydro-3-deoxy-6-phospho-D-gluconate. 6-Phospho-D-gluconate <=> 2-Dehydro-3-deoxy-6-phospho-D-gluconate + H2O (R02036, EC 4.2.1.12). Catalysed by phosphogluconate dehydratase: edd (A2J15_002990).
Step 4: 2-Dehydro-3-deoxy-6-phospho-D-gluconate <=> D-Glyceraldehyde 3-phosphate + Pyruvate. Reaction R05605.

## Reaction sequence 17 (genes listed for only part of it)
Step 1: Pantothenate <=> D-4'-Phosphopantothenate. Reaction R03018.
Step 2: D-4'-Phosphopantothenate <=> (R)-4'-Phosphopantothenoyl-L-cysteine. CTP + D-4'-Phosphopantothenate + L-Cysteine <=> CMP + Diphosphate + (R)-4'-Phosphopantothenoyl-L-cysteine (R04231, EC 6.3.2.5). Catalysed by phosphopantothenoylcysteine decarboxylase / phosphopantothenate---cysteine ligase: coaBC (A2J15_002680).
Step 3: (R)-4'-Phosphopantothenoyl-L-cysteine <=> Pantetheine 4'-phosphate. (R)-4'-Phosphopantothenoyl-L-cysteine <=> Pantetheine 4'-phosphate + CO2 (R03269, EC 4.1.1.36). Catalysed by phosphopantothenoylcysteine decarboxylase / phosphopantothenate---cysteine ligase: coaBC.
Step 4: Pantetheine 4'-phosphate <=> Dephospho-CoA. ATP + Pantetheine 4'-phosphate <=> Diphosphate + Dephospho-CoA (R03035, EC 2.7.7.3). Catalysed by pantetheine-phosphate adenylyltransferase: coaD (A2J15_002905).
Step 5: Dephospho-CoA <=> CoA. Reaction R00130.

## Reaction sequence 18 (genes listed for only part of it)
Step 1: D-Ribulose 5-phosphate <=> D-Arabinose 5-phosphate. D-Arabinose 5-phosphate <=> D-Ribulose 5-phosphate (R01530, EC 5.3.1.13). Catalysed by arabinose-5-phosphate isomerase: A2J15_004985.
Step 2: D-Arabinose 5-phosphate <=> 3-Deoxy-D-manno-octulosonate 8-phosphate. Reaction R03254.
Step 3: 3-Deoxy-D-manno-octulosonate 8-phosphate <=> 3-Deoxy-D-manno-octulosonate. Reaction R03350.
Step 4: 3-Deoxy-D-manno-octulosonate <=> CMP-3-deoxy-D-manno-octulosonate. CTP + 3-Deoxy-D-manno-octulosonate <=> Diphosphate + CMP-3-deoxy-D-manno-octulosonate (R03351, EC 2.7.7.38). Catalysed by 3-deoxy-manno-octulosonate cytidylyltransferase (CMP-KDO synthetase): kdsB (A2J15_002695).

## Reaction sequence 19 (genes listed for only part of it)
Step 1: alpha-D-Glucose <=> alpha-D-Glucose 6-phosphate. ATP + alpha-D-Glucose <=> ADP + alpha-D-Glucose 6-phosphate (R01786, EC 2.7.1.2). Catalysed by glucokinase: A2J15_002975.
Step 2: alpha-D-Glucose 6-phosphate <=> D-Glucose 1-phosphate. Reaction R00959.
Step 3: D-Glucose 1-phosphate <=> UDP-glucose. UTP + D-Glucose 1-phosphate <=> Diphosphate + UDP-glucose (R00289, EC 2.7.7.9). Catalysed by UTP--glucose-1-phosphate uridylyltransferase: galU (A2J15_004100).

## Reaction sequence 20 (genes listed for only part of it)
Step 1: UDP-N-acetyl-alpha-D-glucosamine <=> UDP-2-acetamido-4-dehydro-2,6-dideoxyglucose. UDP-N-acetyl-alpha-D-glucosamine <=> UDP-2-acetamido-4-dehydro-2,6-dideoxyglucose + H2O (R10266, EC 4.2.1.135). Catalysed by UDP-N-acetylglucosamine 4,6-dehydratase: A2J15_001375.
Step 2: UDP-2-acetamido-4-dehydro-2,6-dideoxyglucose <=> UDP-2-acetamido-4-amino-2,4,6-trideoxy-alpha-D-glucose. UDP-2-acetamido-4-amino-2,4,6-trideoxy-alpha-D-glucose + 2-Oxoglutarate <=> UDP-2-acetamido-4-dehydro-2,6-dideoxyglucose + L-Glutamate (R04529, EC 2.6.1.34). Catalysed by UDP-N-acetylbacillosamine transaminase: A2J15_001370.
Step 3: UDP-2-acetamido-4-amino-2,4,6-trideoxy-alpha-D-glucose <=> UDP-N,N'-diacetylbacillosamine. Reaction R10099.

## Reaction sequence 21 (genes listed for only part of it)
Step 1: Acetyl-CoA + Oxaloacetate <=> Citrate. Reaction R00351 (A2J15_005120), as in step 1 of reaction sequence 4.
Step 2: Citrate <=> Isocitrate. Reaction R01325 (A2J15_002625), as in step 2 of reaction sequence 4. Then: Reaction R01900 (A2J15_002625), as in step 2 of reaction sequence 4. Alternatively: Reaction R01324 (A2J15_002625), as in step 2 of reaction sequence 4.
Step 3: Isocitrate <=> 2-Oxoglutarate. Reaction R01899 (A2J15_004445), as in step 3 of reaction sequence 4. Then: Reaction R00268 (A2J15_004445), as in step 3 of reaction sequence 4. Alternatively: Reaction R00267 (A2J15_004445), as in step 3 of reaction sequence 4.
Step 4: 2-Oxoglutarate + Enzyme N6-(lipoyl)lysine => [Dihydrolipoyllysine-residue succinyltransferase] S-succinyldihydrolipoyllysine. Reaction R00621 then R03316 or R01700.
Step 5: [Dihydrolipoyllysine-residue succinyltransferase] S-succinyldihydrolipoyllysine => Succinyl-CoA + Enzyme N6-(dihydrolipoyl)lysine. Reaction R02570.
Step 6: Enzyme N6-(dihydrolipoyl)lysine <=> Enzyme N6-(lipoyl)lysine. Reaction R07618.
Alternative to steps 4-5: 2-Oxoglutarate <=> Succinyl-CoA. 2 Reduced ferredoxin + Succinyl-CoA + CO2 + 2 H+ <=> 2 Oxidized ferredoxin + 2-Oxoglutarate + CoA (R01197, EC 1.2.7.11, 1.2.7.3). Catalysed by 2-oxoglutarate/2-oxoacid ferredoxin oxidoreductase subunit alpha: A2J15_004420; 2-oxoglutarate/2-oxoacid ferredoxin oxidoreductase subunit beta: A2J15_004415; 2-oxoglutarate ferredoxin oxidoreductase subunit delta: A2J15_004425; 2-oxoglutarate ferredoxin oxidoreductase subunit gamma: oorC (A2J15_004410).
Step 7: Succinyl-CoA <=> Succinate. ATP + Succinate + CoA <=> ADP + Orthophosphate + Succinyl-CoA (R00405, EC 6.2.1.5). Catalysed by succinyl-CoA synthetase alpha subunit: A2J15_004430; succinyl-CoA synthetase beta subunit: A2J15_004435.
Step 8: Succinate <=> Fumarate. Quinone + Succinate <=> Hydroquinone + Fumarate (R02164, EC 1.3.5.1). Catalysed by succinate dehydrogenase flavoprotein subunit: A2J15_007545; succinate dehydrogenase iron-sulfur subunit: A2J15_007550; succinate dehydrogenase subunit C: A2J15_007540.
Step 9: Fumarate <=> (S)-Malate. (S)-Malate <=> Fumarate + H2O (R01082, EC 4.2.1.2). Catalysed by fumarate hydratase, class II: fumC (A2J15_004605).
Step 10: (S)-Malate <=> Oxaloacetate. (S)-Malate + NAD+ <=> Oxaloacetate + NADH + H+ (R00342, EC 1.1.1.37). Catalysed by malate dehydrogenase: A2J15_004440. Alternatively: (S)-Malate + Quinone <=> Oxaloacetate + Hydroquinone (R00361, EC 1.1.5.4). Catalysed by malate dehydrogenase (quinone): A2J15_007470.

## Reaction sequence 22 (genes listed for only part of it)
Step 1: Acetyl-CoA <=> Pyruvate. 2 Reduced ferredoxin + Acetyl-CoA + CO2 + 2 H+ <=> 2 Oxidized ferredoxin + Pyruvate + CoA (R01196, EC 1.2.7.1, 1.2.7.11). Catalysed by 2-oxoglutarate/2-oxoacid ferredoxin oxidoreductase subunit alpha: A2J15_004420; 2-oxoglutarate/2-oxoacid ferredoxin oxidoreductase subunit beta: A2J15_004415; pyruvate-ferredoxin/flavodoxin oxidoreductase: nifJ (A2J15_003840). Alternatively: Pyruvate + CoA + Oxidized flavodoxin <=> Acetyl-CoA + CO2 + Reduced flavodoxin (R10866, EC 1.2.8.1). Catalysed by pyruvate-ferredoxin/flavodoxin oxidoreductase: nifJ.
Step 2: Pyruvate <=> Phosphoenolpyruvate. Reaction R00199 or R00206.
Step 3: Phosphoenolpyruvate <=> Oxaloacetate. Reaction R00345.
Alternative to steps 2-3: Pyruvate <=> Oxaloacetate. ATP + Pyruvate + HCO3- <=> ADP + Orthophosphate + Oxaloacetate (R00344, EC 6.4.1.1). Catalysed by pyruvate carboxylase subunit A: A2J15_001775; pyruvate carboxylase subunit B: A2J15_002225.
Step 4: Oxaloacetate <=> (S)-Malate. Reaction R00342 (A2J15_004440), as in step 10 of reaction sequence 21.
Step 5: (S)-Malate <=> Fumarate. Reaction R01082 (fumC), as in step 9 of reaction sequence 21.
Step 6: Fumarate <=> Succinate. Reaction R02164 (A2J15_007545, A2J15_007550, A2J15_007540), as in step 8 of reaction sequence 21.
Step 7: Succinate <=> Succinyl-CoA. Reaction R00405 (A2J15_004430, A2J15_004435), as in step 7 of reaction sequence 21.
Step 8: Succinyl-CoA <=> 2-Oxoglutarate. Reaction R01197 (A2J15_004420, A2J15_004415, A2J15_004425, oorC), as in the alternative to steps 4-5 of reaction sequence 21.
Step 9: 2-Oxoglutarate <=> Isocitrate. Reaction R00267 (A2J15_004445), as in step 3 of reaction sequence 4.
Step 10: Isocitrate <=> cis-Aconitate. Reaction R01900 (A2J15_002625), as in step 2 of reaction sequence 4.
Step 11: cis-Aconitate <=> Citrate. Reaction R01325 (A2J15_002625), as in step 2 of reaction sequence 4.
Step 12: Citrate <=> (3S)-Citryl-CoA. Reaction R01322.
Step 13: (3S)-Citryl-CoA <=> Oxaloacetate + Acetyl-CoA. Reaction R00354.

## Reaction sequence 23 (genes listed for only part of it)
Step 1: Sulfur-carrier protein <=> Adenylyl-[sulfur-carrier protein]. Sulfur-carrier protein + ATP <=> Adenylyl-[sulfur-carrier protein] + Diphosphate (R07459, EC 2.7.7.73). Catalysed by sulfur carrier protein ThiS adenylyltransferase: thiF (A2J15_001720).
Step 2: Adenylyl-[sulfur-carrier protein] <=> Thiocarboxy-[sulfur-carrier protein]. Reaction R07461.
Step 3: New starting compound: L-Tyrosine <=> Iminoglycine. L-Tyrosine + S-Adenosyl-L-methionine + Reduced acceptor <=> Iminoglycine + 4-Cresol + 5'-Deoxyadenosine + L-Methionine + Acceptor (R10246, EC 4.1.99.19). Catalysed by 2-iminoacetate synthase: thiH (A2J15_001740).
Step 4: 1-Deoxy-D-xylulose 5-phosphate + Iminoglycine + Thiocarboxy-[sulfur-carrier protein] <=> 2-[(2R,5Z)-2-Carboxy-4-methylthiazol-5(2H)-ylidene]ethyl phosphate. Reaction R10247.
Step 5: 2-[(2R,5Z)-2-Carboxy-4-methylthiazol-5(2H)-ylidene]ethyl phosphate <=> 2-(2-Carboxy-4-methylthiazol-5-yl)ethyl phosphate. Reaction R09977.
Step 6: New starting compound: Aminoimidazole ribotide <=> 4-Amino-2-methyl-5-(phosphooxymethyl)pyrimidine. Aminoimidazole ribotide + S-Adenosyl-L-methionine <=> 4-Amino-2-methyl-5-(phosphooxymethyl)pyrimidine + 5'-Deoxyadenosine + L-Methionine + Formate + CO (R03472, EC 4.1.99.17). Catalysed by phosphomethylpyrimidine synthase: thiC (A2J15_000195).
Step 7: 4-Amino-2-methyl-5-(phosphooxymethyl)pyrimidine <=> 4-Amino-5-hydroxymethyl-2-methylpyrimidine diphosphate. ATP + 4-Amino-2-methyl-5-(phosphooxymethyl)pyrimidine <=> ADP + 4-Amino-5-hydroxymethyl-2-methylpyrimidine diphosphate (R04509, EC 2.7.4.7). Catalysed by hydroxymethylpyrimidine/phosphomethylpyrimidine kinase: thiD (A2J15_001570).
Step 8: 4-Amino-5-hydroxymethyl-2-methylpyrimidine diphosphate + 2-(2-Carboxy-4-methylthiazol-5-yl)ethyl phosphate <=> Thiamin monophosphate. Reaction R10712.
Step 9: Thiamin monophosphate <=> Thiamin diphosphate. ATP + Thiamin monophosphate <=> ADP + Thiamin diphosphate (R00617, EC 2.7.4.16). Catalysed by thiamine-monophosphate kinase: A2J15_005045.

## Reaction sequence 24 (genes listed for only part of it)
Step 1: L-Aspartate <=> 4-Phospho-L-aspartate. Reaction R00480 (A2J15_003710), as in step 1 of reaction sequence 6.
Step 2: 4-Phospho-L-aspartate <=> L-Aspartate 4-semialdehyde. Reaction R02291 (A2J15_001845), as in step 2 of reaction sequence 6.
Step 3: L-Aspartate 4-semialdehyde <=> L-Homoserine. Reaction R01773 or R01775.
Step 4: L-Homoserine <=> O-Succinyl-L-homoserine. Succinyl-CoA + L-Homoserine <=> CoA + O-Succinyl-L-homoserine (R01777, EC 2.3.1.46). Catalysed by homoserine O-succinyltransferase/O-acetyltransferase: metA (A2J15_005980).
Step 5: O-Succinyl-L-homoserine <=> L-Cystathionine. Reaction R03260.
Step 6: From the product of step 3: L-Homoserine <=> O-Phospho-L-homoserine. Reaction R01771.
Step 7: O-Phospho-L-homoserine <=> L-Cystathionine. Reaction R13363.
Step 8: L-Cystathionine <=> L-Homocysteine. L-Cystathionine + H2O <=> L-Homocysteine + Ammonia + Pyruvate (R01286, EC 4.4.1.13). Catalysed by cysteine-S-conjugate beta-lyase: A2J15_004710.
Step 9: L-Homocysteine <=> L-Methionine. 5-Methyltetrahydropteroyltri-L-glutamate + L-Homocysteine <=> Tetrahydropteroyltri-L-glutamate + L-Methionine (R04405, EC 2.1.1.14). Catalysed by 5-methyltetrahydropteroyltriglutamate--homocysteine methyltransferase: metE (A2J15_000995).

## Reaction sequence 25 (genes listed for only part of it)
Step 1: UDP-N-acetyl-alpha-D-glucosamine <=> UDP-2-acetamido-2,6-dideoxy-beta-L-arabino-hexos-4-ulose. UDP-N-acetyl-alpha-D-glucosamine <=> UDP-2-acetamido-2,6-dideoxy-beta-L-arabino-hexos-4-ulose + H2O (R09697, EC 4.2.1.115). Catalysed by UDP-N-acetylglucosamine 4,6-dehydratase: pseB (A2J15_000555).
Step 2: UDP-2-acetamido-2,6-dideoxy-beta-L-arabino-hexos-4-ulose <=> UDP-4-amino-4,6-dideoxy-N-acetyl-beta-L-altrosamine. UDP-4-amino-4,6-dideoxy-N-acetyl-beta-L-altrosamine + 2-Oxoglutarate <=> UDP-2-acetamido-2,6-dideoxy-beta-L-arabino-hexos-4-ulose + L-Glutamate (R09825, EC 2.6.1.92). Catalysed by UDP-4-amino-4,6-dideoxy-L-N-acetyl-beta-L-altrosamine transaminase: pseC (A2J15_000550).
Step 3: UDP-4-amino-4,6-dideoxy-N-acetyl-beta-L-altrosamine <=> UDP-2,4-bis(acetamido)-2,4,6-trideoxy-beta-L-altropyranose. UDP-4-amino-4,6-dideoxy-N-acetyl-beta-L-altrosamine + Acetyl-CoA <=> UDP-2,4-bis(acetamido)-2,4,6-trideoxy-beta-L-altropyranose + CoA (R09842, EC 2.3.1.202). Catalysed by UDP-4-amino-4,6-dideoxy-N-acetyl-beta-L-altrosamine N-acetyltransferase: pseH (A2J15_000500), pseH (A2J15_000505).
Step 4: UDP-2,4-bis(acetamido)-2,4,6-trideoxy-beta-L-altropyranose <=> 2,4-Bis(acetamido)-2,4,6-trideoxy-beta-L-altropyranose. Reaction R09834.
Step 5: 2,4-Bis(acetamido)-2,4,6-trideoxy-beta-L-altropyranose <=> Pseudaminic acid. 2,4-Bis(acetamido)-2,4,6-trideoxy-beta-L-altropyranose + Phosphoenolpyruvate + H2O <=> Pseudaminic acid + Orthophosphate (R09841, EC 2.5.1.97). Catalysed by pseudaminic acid synthase: pseI (A2J15_000480).
Step 6: Pseudaminic acid <=> CMP-pseudaminic acid. Pseudaminic acid + CTP <=> CMP-pseudaminic acid + Diphosphate (R09843, EC 2.7.7.81). Catalysed by pseudaminic acid cytidylyltransferase: pseF (A2J15_000515).

## Reaction sequence 26 (genes listed for only part of it)
Step 1: Ammonia <=> L-Glutamine. ATP + L-Glutamate + Ammonia <=> ADP + Orthophosphate + L-Glutamine (R00253, EC 6.3.1.2). Catalysed by glutamine synthetase: glnA (A2J15_003195).
Step 2: L-Glutamine <=> Carbamoyl phosphate. 2 ATP + L-Glutamine + HCO3- + H2O <=> 2 ADP + Orthophosphate + L-Glutamate + Carbamoyl phosphate (R00575, EC 6.3.5.5). Catalysed by carbamoyl-phosphate synthase small subunit: carA (A2J15_003930).
Step 3: Carbamoyl phosphate <=> L-Citrulline. Carbamoyl phosphate + L-Ornithine <=> Orthophosphate + L-Citrulline (R01398, EC 2.1.3.3). Catalysed by ornithine carbamoyltransferase: argF (A2J15_001980).
Step 4: L-Citrulline <=> N-(L-Arginino)succinate. Reaction R01954.
Step 5: N-(L-Arginino)succinate <=> L-Arginine. N-(L-Arginino)succinate <=> Fumarate + L-Arginine (R01086, EC 4.3.2.1). Catalysed by argininosuccinate lyase: argH (A2J15_002235).
Step 6: L-Arginine <=> CO2 + Ammonia. Reaction R13308.

## Reaction sequence 27 (genes listed for only part of it)
Step 1: Tetrahydrofolate <=> 5,10-Methylenetetrahydrofolate. 5,10-Methylenetetrahydrofolate + Glycine + H2O <=> Tetrahydrofolate + L-Serine (R00945, EC 2.1.2.1). Catalysed by glycine hydroxymethyltransferase: A2J15_007510.
Step 2: 5,10-Methylenetetrahydrofolate <=> 5,10-Methenyltetrahydrofolate. 5,10-Methylenetetrahydrofolate + NADP+ <=> 5,10-Methenyltetrahydrofolate + NADPH (R01220, EC 1.5.1.5). Catalysed by methylenetetrahydrofolate dehydrogenase (NADP+) / methenyltetrahydrofolate cyclohydrolase: folD (A2J15_002525).
Step 3: 5,10-Methenyltetrahydrofolate <=> 10-Formyltetrahydrofolate. 5,10-Methenyltetrahydrofolate + H2O <=> 10-Formyltetrahydrofolate + H+ (R01655, EC 3.5.4.9). Catalysed by methylenetetrahydrofolate dehydrogenase (NADP+) / methenyltetrahydrofolate cyclohydrolase: folD.
Step 4: 10-Formyltetrahydrofolate <=> Tetrahydrofolate. Reaction R00943.

## Reaction sequence 28 (genes listed for only part of it)
Step 1: Pyruvate <=> (R)-2-Methylmalate. Reaction R07399.
Step 2: (R)-2-Methylmalate <=> 2-Methylmaleate. (R)-2-Methylmalate <=> 2-Methylmaleate + H2O (R03896, EC 4.2.1.35). Catalysed by 3-isopropylmalate/(R)-2-methylmalate dehydratase large subunit: leuC; 3-isopropylmalate/(R)-2-methylmalate dehydratase small subunit: leuD.
Step 3: 2-Methylmaleate <=> D-erythro-3-Methylmalate. 2-Methylmaleate + H2O <=> D-erythro-3-Methylmalate (R03898, EC 4.2.1.35). Catalysed by 3-isopropylmalate/(R)-2-methylmalate dehydratase large subunit: leuC; 3-isopropylmalate/(R)-2-methylmalate dehydratase small subunit: leuD.
Step 4: D-erythro-3-Methylmalate <=> 2-Oxobutanoate. 2-Oxobutanoate + CO2 + NADH + H+ <=> D-erythro-3-Methylmalate + NAD+ (R00994, EC 1.1.1.85). Catalysed by 3-isopropylmalate dehydrogenase: leuB.

## Reaction sequence 29 (genes listed for only part of it)
Step 1: Chorismate <=> 3-[(1-Carboxyvinyl)oxy]benzoate. Chorismate <=> 3-[(1-Carboxyvinyl)oxy]benzoate + H2O (R10666, EC 4.2.1.151). Catalysed by chorismate dehydratase: A2J15_000590.
Step 2: 3-[(1-Carboxyvinyl)oxy]benzoate <=> 6-Amino-6-deoxyfutalosine. S-Adenosyl-L-methionine + 3-[(1-Carboxyvinyl)oxy]benzoate + H2O <=> 6-Amino-6-deoxyfutalosine + L-Methionine + HCO3- (R10667, EC 2.5.1.120). Catalysed by aminodeoxyfutalosine synthase: mqnE (A2J15_004620).
Step 3: 6-Amino-6-deoxyfutalosine <=> Dehypoxanthine futalosine. Reaction R10668.
Step 4: Dehypoxanthine futalosine <=> Cyclic dehypoxanthine futalosine. Dehypoxanthine futalosine + S-Adenosyl-L-methionine <=> Cyclic dehypoxanthine futalosine + 5'-Deoxyadenosine + L-Methionine (R08588, EC 1.21.98.1). Catalysed by cyclic dehypoxanthinyl futalosine synthase: A2J15_000240.
Step 5: Cyclic dehypoxanthine futalosine <=> 1,4-Dihydroxy-6-naphthoate. Reaction R08589.

## Reaction sequence 30 (genes listed for only part of it)
Step 1: 3-Phospho-D-glycerate <=> 3-Phosphonooxypyruvate. Reaction R01513.
Step 2: 3-Phosphonooxypyruvate <=> O-Phospho-L-serine. O-Phospho-L-serine + 2-Oxoglutarate <=> 3-Phosphonooxypyruvate + L-Glutamate (R04173, EC 2.6.1.52). Catalysed by phosphoserine aminotransferase: serC (A2J15_007165).
Step 3: O-Phospho-L-serine <=> L-Serine. O-Phospho-L-serine + H2O <=> L-Serine + Orthophosphate (R00582, EC 3.1.3.3). Catalysed by phosphoserine phosphatase: serB (A2J15_006985).

## Reaction sequence 31 (genes listed for only part of it)
Step 1: Nitrate <=> Nitrite. Nitrite + Acceptor + H2O <=> Nitrate + Reduced acceptor (R00798, EC 1.7.99.-). Catalysed by nitrate reductase (cytochrome): napA (A2J15_002850); nitrate reductase (cytochrome), electron transfer subunit: A2J15_002835. Alternatively: 2 Ferrocytochrome + Nitrate <=> 2 Ferricytochrome + Nitrite + H2O (R03071, EC 1.9.6.1). Catalysed by nitrate reductase (cytochrome): napA.
Step 2: Nitrite <=> Ammonia. Reaction R00787 or R05712.

## Further reactions
Acetyl-CoA <=> Malonyl-CoA. ATP + Acetyl-CoA + HCO3- <=> ADP + Orthophosphate + Malonyl-CoA (R00742, EC 6.4.1.2). Catalysed by acetyl-CoA carboxylase biotin carboxyl carrier protein: accB (A2J15_000565), A2J15_005585.
Malonyl-CoA + Acyl-carrier protein <=> Malonyl-[acyl-carrier protein]. Malonyl-CoA + Acyl-carrier protein <=> CoA + Malonyl-[acyl-carrier protein] (R01626, EC 2.3.1.39). Catalysed by [acyl-carrier-protein] S-malonyltransferase: fabD (A2J15_005485).
2-Hydroxymuconate <=> gamma-Oxalocrotonate (R03966, EC 5.3.2.6). Catalysed by 4-oxalocrotonate tautomerase: A2J15_006930.
2-Hydroxy-5-methyl-cis,cis-muconate <=> 2-Oxo-5-methyl-cis-muconate (R05389, EC 5.3.2.6). Catalysed by 4-oxalocrotonate tautomerase: A2J15_006930.
2-Oxoglutarate <=> L-Glutamate. L-Glutamate + NADP+ + H2O <=> 2-Oxoglutarate + Ammonia + NADPH + H+ (R00248, EC 1.4.1.13). Catalysed by glutamate synthase (NADPH) small chain: A2J15_005910.
6-(Hydroxymethyl)-7,8-dihydropterin <=> 6-Hydroxymethyl-7,8-dihydropterin diphosphate. ATP + 6-(Hydroxymethyl)-7,8-dihydropterin <=> AMP + 6-Hydroxymethyl-7,8-dihydropterin diphosphate (R03503, EC 2.7.6.3). Catalysed by 2-amino-4-hydroxy-6-hydroxymethyldihydropteridine diphosphokinase: folK (A2J15_005710).
6-(Hydroxymethyl)-7,8-dihydropterin <=> Dihydropteroate. 6-(Hydroxymethyl)-7,8-dihydropterin + 4-Aminobenzoate <=> Dihydropteroate + H2O (R03066, EC 2.5.1.15). Catalysed by dihydropteroate synthase: folP (A2J15_003695).
6-Hydroxymethyl-7,8-dihydropterin diphosphate <=> Dihydropteroate. 6-Hydroxymethyl-7,8-dihydropterin diphosphate + 4-Aminobenzoate <=> Diphosphate + Dihydropteroate (R03067, EC 2.5.1.15). Catalysed by dihydropteroate synthase: folP.
Dihydropteroate <=> Dihydrofolate. ATP + Dihydropteroate + L-Glutamate <=> ADP + Orthophosphate + Dihydrofolate (R02237, EC 6.3.2.12, 6.3.2.17). Catalysed by dihydrofolate synthase / folylpolyglutamate synthase: A2J15_001545.
5'-Phosphoribosylglycinamide <=> 5'-Phosphoribosyl-N-formylglycinamide. 10-Formyltetrahydrofolate + 5'-Phosphoribosylglycinamide <=> Tetrahydrofolate + 5'-Phosphoribosyl-N-formylglycinamide (R04325, EC 2.1.2.2). Catalysed by phosphoribosylglycinamide formyltransferase 1: purN (A2J15_005205).
5'-Phosphoribosyl-N-formylglycinamide <=> 2-(Formamido)-N1-(5'-phosphoribosyl)acetamidine. ATP + 5'-Phosphoribosyl-N-formylglycinamide + L-Glutamine + H2O <=> ADP + Orthophosphate + 2-(Formamido)-N1-(5'-phosphoribosyl)acetamidine + L-Glutamate (R04463, EC 6.3.5.3). Catalysed by phosphoribosylformylglycinamidine synthase subunit PurS: purS (A2J15_004515); phosphoribosylformylglycinamidine synthase subunit PurQ / glutaminase: purQ (A2J15_004510); phosphoribosylformylglycinamidine synthase subunit PurL: purL (A2J15_002100).
5-Carboxyamino-1-(5-phospho-D-ribosyl)imidazole <=> 1-(5-Phospho-D-ribosyl)-5-amino-4-imidazolecarboxylate (R07405, EC 5.4.99.18). Catalysed by 5-(carboxyamino)imidazole ribonucleotide mutase: purE (A2J15_003180).
1-(5'-Phosphoribosyl)-5-amino-4-(N-succinocarboxamide)-imidazole <=> 1-(5'-Phosphoribosyl)-5-amino-4-imidazolecarboxamide. 1-(5'-Phosphoribosyl)-5-amino-4-(N-succinocarboxamide)-imidazole <=> Fumarate + 1-(5'-Phosphoribosyl)-5-amino-4-imidazolecarboxamide (R04559, EC 4.3.2.2). Catalysed by adenylosuccinate lyase: A2J15_005870.
1-(5'-Phosphoribosyl)-5-amino-4-imidazolecarboxamide <=> 1-(5'-Phosphoribosyl)-5-formamido-4-imidazolecarboxamide. 10-Formyltetrahydrofolate + 1-(5'-Phosphoribosyl)-5-amino-4-imidazolecarboxamide <=> Tetrahydrofolate + 1-(5'-Phosphoribosyl)-5-formamido-4-imidazolecarboxamide (R04560, EC 2.1.2.3). Catalysed by phosphoribosylaminoimidazolecarboxamide formyltransferase / IMP cyclohydrolase: purH (A2J15_002110).
1-(5'-Phosphoribosyl)-5-formamido-4-imidazolecarboxamide <=> IMP. IMP + H2O <=> 1-(5'-Phosphoribosyl)-5-formamido-4-imidazolecarboxamide (R01127, EC 3.5.4.10). Catalysed by phosphoribosylaminoimidazolecarboxamide formyltransferase / IMP cyclohydrolase: purH.
Phosphoenolpyruvate <=> Pyruvate. ATP + Pyruvate <=> ADP + Phosphoenolpyruvate (R00200, EC 2.7.1.40). Catalysed by pyruvate kinase: pyk (A2J15_007465).
UDP-N-acetyl-alpha-D-glucosamine <=> UDP-3-O-(3-hydroxytetradecanoyl)-N-acetylglucosamine. (3R)-3-Hydroxytetradecanoyl-[acyl-carrier protein] + UDP-N-acetyl-alpha-D-glucosamine <=> Acyl-carrier protein + UDP-3-O-(3-hydroxytetradecanoyl)-N-acetylglucosamine (R04567, EC 2.3.1.129). Catalysed by UDP-N-acetylglucosamine acyltransferase: lpxA (A2J15_006950).
UDP-3-O-(3-hydroxytetradecanoyl)-N-acetylglucosamine <=> UDP-3-O-(3-hydroxytetradecanoyl)-D-glucosamine. UDP-3-O-(3-hydroxytetradecanoyl)-N-acetylglucosamine + H2O <=> UDP-3-O-(3-hydroxytetradecanoyl)-D-glucosamine + Acetate (R04587, EC 3.5.1.108). Catalysed by UDP-3-O-[3-hydroxymyristoyl] N-acetylglucosamine deacetylase: A2J15_005415.
UDP-3-O-(3-hydroxytetradecanoyl)-D-glucosamine <=> UDP-2,3-bis(3-hydroxytetradecanoyl)glucosamine. UDP-3-O-(3-hydroxytetradecanoyl)-D-glucosamine + (3R)-3-Hydroxytetradecanoyl-[acyl-carrier protein] <=> UDP-2,3-bis(3-hydroxytetradecanoyl)glucosamine + Acyl-carrier protein (R04550, EC 2.3.1.191). Catalysed by UDP-3-O-[3-hydroxymyristoyl] glucosamine N-acyltransferase: lpxD (A2J15_003740).
UDP-2,3-bis(3-hydroxytetradecanoyl)glucosamine + Lipid X <=> Lipid A disaccharide. UDP-2,3-bis(3-hydroxytetradecanoyl)glucosamine + Lipid X <=> UDP + Lipid A disaccharide (R04606, EC 2.4.1.182). Catalysed by lipid-A-disaccharide synthase: A2J15_007015.
beta-D-Glucose 6-phosphate <=> D-Glucono-1,5-lactone 6-phosphate. beta-D-Glucose 6-phosphate + NAD+ <=> D-Glucono-1,5-lactone 6-phosphate + NADH + H+ (R10907, EC 1.1.1.363). Catalysed by glucose-6-phosphate 1-dehydrogenase: zwf.
2-Phosphoglycolate <=> Glycolate. 2-Phosphoglycolate + H2O <=> Glycolate + Orthophosphate (R01334, EC 3.1.3.18). Catalysed by phosphoglycolate phosphatase: A2J15_003845.
GTP <=> 2,5-Diamino-6-(5-phospho-D-ribosylamino)pyrimidin-4(3H)-one. GTP + 4 H2O <=> Formate + 2,5-Diamino-6-(5-phospho-D-ribosylamino)pyrimidin-4(3H)-one + 2 Orthophosphate (R00425, EC 3.5.4.25). Catalysed by GTP cyclohydrolase II: ribA (A2J15_001970); 3,4-dihydroxy 2-butanone 4-phosphate synthase / GTP cyclohydrolase II: A2J15_003760.
2,5-Diamino-6-(5-phospho-D-ribosylamino)pyrimidin-4(3H)-one <=> 5-Amino-6-(5'-phosphoribosylamino)uracil. 2,5-Diamino-6-(5-phospho-D-ribosylamino)pyrimidin-4(3H)-one + H2O <=> 5-Amino-6-(5'-phosphoribosylamino)uracil + Ammonia (R03459, EC 3.5.4.26). Catalysed by diaminohydroxyphosphoribosylaminopyrimidine deaminase / 5-amino-6-(5-phosphoribosylamino)uracil reductase: ribD (A2J15_006590).
5-Amino-6-(5'-phosphoribosylamino)uracil <=> 5-Amino-6-(5'-phospho-D-ribitylamino)uracil. 5-Amino-6-(5'-phospho-D-ribitylamino)uracil + NADP+ <=> 5-Amino-6-(5'-phosphoribosylamino)uracil + NADPH + H+ (R03458, EC 1.1.1.193). Catalysed by diaminohydroxyphosphoribosylaminopyrimidine deaminase / 5-amino-6-(5-phosphoribosylamino)uracil reductase: ribD.
D-Ribulose 5-phosphate <=> L-3,4-Dihydroxybutan-2-one 4-phosphate. D-Ribulose 5-phosphate <=> L-3,4-Dihydroxybutan-2-one 4-phosphate + Formate (R07281, EC 4.1.99.12). Catalysed by 3,4-dihydroxy 2-butanone 4-phosphate synthase / GTP cyclohydrolase II: A2J15_003760.
6,7-Dimethyl-8-(D-ribityl)lumazine <=> Riboflavin. 2 6,7-Dimethyl-8-(D-ribityl)lumazine <=> Riboflavin + 5-Amino-6-(1-D-ribitylamino)uracil (R00066, EC 2.5.1.9). Catalysed by riboflavin synthase: ribE (A2J15_000900).
Riboflavin <=> FMN. ATP + Riboflavin <=> ADP + FMN (R00549, EC 2.7.1.26). Catalysed by riboflavin kinase / FMN adenylyltransferase: A2J15_003675.
FMN <=> FAD. ATP + FMN <=> Diphosphate + FAD (R00161, EC 2.7.7.2). Catalysed by riboflavin kinase / FMN adenylyltransferase: A2J15_003675.
Demethylmenaquinol <=> Menaquinol. Demethylmenaquinol + S-Adenosyl-L-methionine <=> Menaquinol + S-Adenosyl-L-homocysteine (R09736, EC 2.1.1.163). Catalysed by demethylmenaquinone methyltransferase / 2-methoxy-6-polyprenyl-1,4-benzoquinol methylase: ubiE (A2J15_007140).
2-Methoxy-6-all-trans-polyprenyl-1,4-benzoquinol <=> 5-Methoxy-2-methyl-3-(all-trans-polyprenyl)benzene-1,4-diol. S-Adenosyl-L-methionine + 2-Methoxy-6-all-trans-polyprenyl-1,4-benzoquinol <=> S-Adenosyl-L-homocysteine + 5-Methoxy-2-methyl-3-(all-trans-polyprenyl)benzene-1,4-diol (R09737, EC 2.1.1.201). Catalysed by demethylmenaquinone methyltransferase / 2-methoxy-6-polyprenyl-1,4-benzoquinol methylase: ubiE.
Nicotinate D-ribonucleotide <=> Deamino-NAD+. ATP + Nicotinate D-ribonucleotide <=> Diphosphate + Deamino-NAD+ (R03005, EC 2.7.7.18). Catalysed by nicotinate-nucleotide adenylyltransferase: nadD (A2J15_004755).
(Z)-But-2-ene-1,2,3-tricarboxylate <=> (2S,3R)-3-Hydroxybutane-1,2,3-tricarboxylate. (2S,3R)-3-Hydroxybutane-1,2,3-tricarboxylate <=> (Z)-But-2-ene-1,2,3-tricarboxylate + H2O (R04425, EC 4.2.1.99). Catalysed by aconitate hydratase 2 / 2-methylisocitrate dehydratase: A2J15_002625.
L-Leucine <=> 4-Methyl-2-oxopentanoate. L-Leucine + 2-Oxoglutarate <=> 4-Methyl-2-oxopentanoate + L-Glutamate (R01090, EC 2.6.1.42). Catalysed by branched-chain amino acid aminotransferase: ilvE.
Oxaloacetate <=> L-Aspartate. L-Aspartate + 2-Oxoglutarate <=> Oxaloacetate + L-Glutamate (R00355, EC 2.6.1.1). Catalysed by aspartate aminotransferase: A2J15_002925.
N-Acetyl-L-glutamate <=> N-Acetyl-L-glutamate 5-phosphate. ATP + N-Acetyl-L-glutamate <=> ADP + N-Acetyl-L-glutamate 5-phosphate (R02649, EC 2.7.2.8). Catalysed by acetylglutamate kinase: argB (A2J15_004285).

Name of this pathway: Metabolic pathways - Campylobacter hepaticus
KEGG pathway chw01100
